SGB_006 (petemeng/metagenomics-best-practices): PWY-8328
Organism: an organism or community that the file does not name
3 reactions and 2 genes.

- ATP + CoA + Acetate → PPi + H+ + AMP + Acetyl-CoA in the cytosol. Acetate:CoA ligase (AMP-forming) (EC 6.2.1.1), encoded by SGB_006__k141_45907_3 or SGB_006__k141_55120_1.
- ATP + Acetate → PPi + Acetyl adenylate in the cytosol. ATP:acetate adenylyltransferase (EC 6.2.1.1), encoded by SGB_006__k141_45907_3 or SGB_006__k141_55120_1.
- CoA + Acetyl adenylate → H+ + AMP + Acetyl-CoA in the cytosol. acetyl adenylate:CoA acetyltransferase (EC 6.2.1.1), encoded by SGB_006__k141_45907_3 or SGB_006__k141_55120_1.